One subsystem of EMBL GEMs Cutibacterium granulosum DSM 20700, a genome-scale metabolic model of Cutibacterium granulosum DSM 20700: 6 reactions and 5 genes.
The model file names no subsystems; reactions are grouped by the subsystem or pathway that their identifiers have in BiGG, VMH, KEGG or MetaCyc, so a group may be only a fragment of its pathway.

- 3-Phospho-D-glycerate + NAD+ -> 3-Phosphohydroxypyruvate + H+ + NADH in the cytosol. Phosphoglycerate dehydrogenase (EC 1.1.1.95), encoded by WP_021103441.1.
- 3-Phosphohydroxypyruvate + L-Glutamate -> 2-Oxoglutarate + O-Phospho-L-serine in the cytosol. Phosphoserine transaminase (EC 2.6.1.52), encoded by WP_021104806.1.
- H2O + O-Phospho-L-serine -> Phosphate + L-Serine in the cytosol. Phosphoserine phosphatase (L-serine) (EC 3.1.3.3), encoded by WP_021103888.1.
- L-Serine + 5,6,7,8-Tetrahydrofolate <-> Glycine + H2O + 5,10-Methylenetetrahydrofolate in the cytosol. Glycine hydroxymethyltransferase, reversible (EC 2.1.2.1), encoded by TPCG7_RS01395.
- Acetyl-CoA + Glycine <-> L-2-Amino-3-oxobutanoate + CoA in the cytosol. Glycine C-acetyltransferase (EC 2.3.1.37), no gene assigned.
- L-Serine -> Ammonium + Pyruvate in the cytosol. L-serine deaminase (EC 4.3.1.19), encoded by WP_036957740.1.

Subsystem: Glycine and Serine Metabolism